# Metabolic pathways - Primulina eburnea (part 9 of 12)
KEGG pathway pebu01100
Organism: Primulina eburnea (Eukaryotes > Plants > Eudicots > African violet family)
Projected from a reference pathway through KEGG orthologs, so not all of it need apply to this organism.

## Further reactions
L-Methionine <=> Methanethiol. L-Methionine + H2O <=> Methanethiol + Ammonia + 2-Oxobutanoate (R00654, EC 4.4.1.11). Catalysed by methionine-gamma-lyase: 140825247, 140832157.
L-Methionine <=> 4-Methylthio-2-oxobutanoic acid. L-Methionine + Indolepyruvate <=> 4-Methylthio-2-oxobutanoic acid + L-Tryptophan (R12055, EC 2.6.1.-). Catalysed by aromatic aminotransferase: 140803471, 140819647.
Phytyl diphosphate <=> Geranylgeranyl diphosphate. Geranylgeranyl diphosphate + 3 H+ + 3 NADPH <=> Phytyl diphosphate + 3 NADP+ (R02063, EC 1.3.1.83). Catalysed by geranylgeranyl diphosphate/geranylgeranyl-bacteriochlorophyllide a reductase: 140810685, 140837234.
1-(5'-Phosphoribosyl)-5-amino-4-imidazolecarboxamide <=> 5-Amino-4-imidazolecarboxyamide. 1-(5'-Phosphoribosyl)-5-amino-4-imidazolecarboxamide + Diphosphate <=> 5-Amino-4-imidazolecarboxyamide + 5-Phospho-alpha-D-ribose 1-diphosphate (R04378, EC 2.4.2.7). Catalysed by adenine phosphoribosyltransferase: 140803447, 140819622, 140827641, 140828878, 140834337, 140834632.
IMP <=> Hypoxanthine. IMP + Diphosphate <=> Hypoxanthine + 5-Phospho-alpha-D-ribose 1-diphosphate (R01132, EC 2.4.2.8). Catalysed by hypoxanthine phosphoribosyltransferase: 140832834.
Dimethylallyl diphosphate <=> tRNA containing 6-isopentenyladenosine. Dimethylallyl diphosphate + tRNA adenine <=> Diphosphate + tRNA containing 6-isopentenyladenosine (R01122, EC 2.5.1.75). Catalysed by tRNA dimethylallyltransferase: 140808764, 140814050.
Dimethylallyl diphosphate <=> Isopentenyladenosine-5'-triphosphate. Dimethylallyl diphosphate + ATP <=> Isopentenyladenosine-5'-triphosphate + Diphosphate (R08051, EC 2.5.1.112). Catalysed by adenylate dimethylallyltransferase (cytokinin synthase): 140803544, 140810746, 140828588, 140830408, 140830524, 140833294, 140833471, 140838067.
Isopentenyladenosine-5'-triphosphate <=> trans-Zeatin riboside triphosphate. Isopentenyladenosine-5'-triphosphate + [Reduced NADPH---hemoprotein reductase] + Oxygen <=> trans-Zeatin riboside triphosphate + [Oxidized NADPH---hemoprotein reductase] + H2O (R08053). Catalysed by cytokinin trans-hydroxylase: 140835945, 140838296, 140840560.
3-Methyl-2-oxobutanoic acid <=> [Dihydrolipoyllysine-residue (2-methylpropanoyl)transferase] S-(2-methylpropanoyl)dihydrolipoyllysine. 3-Methyl-2-oxobutanoic acid + Enzyme N6-(lipoyl)lysine <=> [Dihydrolipoyllysine-residue (2-methylpropanoyl)transferase] S-(2-methylpropanoyl)dihydrolipoyllysine + CO2 (R01701, EC 1.2.4.4). Catalysed by 2-oxoisovalerate dehydrogenase E1 component subunit alpha: 140805992, 140807517, 140816561; 2-oxoisovalerate dehydrogenase E1 component subunit beta: 140839355.
2-Oxobutanoate <=> 2-(alpha-Hydroxypropyl)thiamine diphosphate. 2-Oxobutanoate + Thiamin diphosphate <=> 2-(alpha-Hydroxypropyl)thiamine diphosphate + CO2 (R10996, EC 1.2.4.4). Catalysed by 2-oxoisovalerate dehydrogenase E1 component subunit alpha: 140805992, 140807517, 140816561; 2-oxoisovalerate dehydrogenase E1 component subunit beta: 140839355.
2-(alpha-Hydroxypropyl)thiamine diphosphate <=> Enzyme N6-(S-propyldihydrolipoyl)lysine. 2-(alpha-Hydroxypropyl)thiamine diphosphate + Enzyme N6-(lipoyl)lysine <=> Enzyme N6-(S-propyldihydrolipoyl)lysine + Thiamin diphosphate (R10997, EC 1.2.4.4). Catalysed by 2-oxoisovalerate dehydrogenase E1 component subunit alpha: 140805992, 140807517, 140816561; 2-oxoisovalerate dehydrogenase E1 component subunit beta: 140839355.
(S)-3-Methyl-2-oxopentanoic acid <=> [Dihydrolipoyllysine-residue (2-methylpropanoyl)transferase] S-(2-methylbutanoyl)dihydrolipoyllysine. (S)-3-Methyl-2-oxopentanoic acid + Enzyme N6-(lipoyl)lysine <=> [Dihydrolipoyllysine-residue (2-methylpropanoyl)transferase] S-(2-methylbutanoyl)dihydrolipoyllysine + CO2 (R04225, EC 1.2.4.4). Catalysed by 2-oxoisovalerate dehydrogenase E1 component subunit alpha: 140805992, 140807517, 140816561; 2-oxoisovalerate dehydrogenase E1 component subunit beta: 140839355.
(S)-2-Methylbutanoyl-CoA <=> [Dihydrolipoyllysine-residue (2-methylpropanoyl)transferase] S-(2-methylbutanoyl)dihydrolipoyllysine. (S)-2-Methylbutanoyl-CoA + Enzyme N6-(dihydrolipoyl)lysine <=> CoA + [Dihydrolipoyllysine-residue (2-methylpropanoyl)transferase] S-(2-methylbutanoyl)dihydrolipoyllysine (R03174, EC 2.3.1.168). Catalysed by 2-oxoisovalerate dehydrogenase E2 component (dihydrolipoyl transacylase): 140814570.
alpha-D-Glucose <=> D-Fructose (R00878, EC 5.3.1.5). Catalysed by xylose isomerase: 140809772, 140836978.
D-Fructose <=> D-Fructose 6-phosphate. ATP + D-Fructose <=> ADP + D-Fructose 6-phosphate (R00760, EC 2.7.1.1, 2.7.1.4). Catalysed by hexokinase: 140807421, 140809470, 140809488, 140820538, 140823234, 140829213, 140830414, 140834933, 140840549, 140841354; fructokinase: 140806573, 140827720, 140829423, 140835127, 140838270.
D-Fructose 1-phosphate <=> Glycerone phosphate. D-Fructose 1-phosphate <=> Glycerone phosphate + D-Glyceraldehyde (R02568, EC 4.1.2.13). Catalysed by fructose-bisphosphate aldolase, class I: 140809195, 140811660, 140813649, 140823773, 140838894, 140839774, 140841182, 140841222, 140841829, 140841843, 140842608.
alpha-D-Glucose <=> beta-D-Glucose (R01602, EC 5.1.3.3). Catalysed by aldose 1-epimerase: 140803873, 140809019, 140819527, 140836276, 140838157.
beta-D-Glucose <=> beta-D-Glucose 6-phosphate. ATP + beta-D-Glucose <=> ADP + beta-D-Glucose 6-phosphate (R01600, EC 2.7.1.1). Catalysed by hexokinase: 140807421, 140809470, 140809488, 140820538, 140823234, 140829213, 140830414, 140834933, 140840549, 140841354.
CTP <=> CMP. CTP + H2O <=> CMP + Diphosphate (R00515, EC 3.6.1.9). Catalysed by ectonucleotide pyrophosphatase/phosphodiesterase family member 1/3: 140818068, 140825867.
CMP <=> Cytidine. CMP + H2O <=> Cytidine + Orthophosphate (R00511, EC 3.1.3.5, 3.1.3.91). Catalysed by 5'/3'-nucleotidase: 140829201, 140829202, 140830691, 140834924; 7-methylguanosine nucleotidase: 140817114.
Cytidine <=> Uridine. Cytidine + H2O <=> Uridine + Ammonia (R01878, EC 3.5.4.5). Catalysed by cytidine deaminase: 140818540, 140818590, 140825876.
Uridine <=> Uracil. Uridine + H2O <=> Uracil + D-Ribose (R01080, EC 3.2.2.3). Catalysed by uridine nucleosidase: 140826084, 140827657.
Malonate <=> Malonyl-CoA. ATP + Malonate + CoA <=> AMP + Diphosphate + Malonyl-CoA (R12300, EC 6.2.1.76, 6.2.1.-). Catalysed by malonyl-CoA/methylmalonyl-CoA synthetase: 140832695.
Uracil <=> Pseudouridine 5'-phosphate. Uracil + D-Ribose 5-phosphate <=> Pseudouridine 5'-phosphate + H2O (R01055, EC 4.2.1.70). Catalysed by pseudouridylate synthase: 140834133.
CMP <=> Cytidine. ATP + Cytidine <=> ADP + CMP (R00513, EC 2.7.1.48). Catalysed by uridine kinase: 140803322, 140804472, 140807826, 140816590, 140821974, 140822708, 140832892.
CMP <=> Cytidine. UTP + Cytidine <=> UDP + CMP (R00516). Catalysed by uridine kinase: 140803322, 140804472, 140807826, 140816590, 140821974, 140822708, 140832892.
CMP <=> Cytidine. GTP + Cytidine <=> GDP + CMP (R00517, EC 2.7.1.48). Catalysed by uridine kinase: 140803322, 140804472, 140807826, 140816590, 140821974, 140822708, 140832892.
CMP <=> Cytidine. dATP + Cytidine <=> dADP + CMP (R01548). Catalysed by uridine kinase: 140803322, 140804472, 140807826, 140816590, 140821974, 140822708, 140832892.
CMP <=> Cytidine. dGTP + Cytidine <=> dGDP + CMP (R02091). Catalysed by uridine kinase: 140803322, 140804472, 140807826, 140816590, 140821974, 140822708, 140832892.
CMP <=> Cytidine. dCTP + Cytidine <=> dCDP + CMP (R02371). Catalysed by uridine kinase: 140803322, 140804472, 140807826, 140816590, 140821974, 140822708, 140832892.
CMP <=> Cytidine. dUTP + Cytidine <=> dUDP + CMP (R02372). Catalysed by uridine kinase: 140803322, 140804472, 140807826, 140816590, 140821974, 140822708, 140832892.
CTP <=> CDP. CTP + H2O <=> CDP + Orthophosphate (R00569, EC 3.6.1.5). Catalysed by apyrase: 140809100; apyrase: 140820844.
CDP <=> CMP. ATP + CMP <=> ADP + CDP (R00512, EC 2.7.4.14). Catalysed by UMP-CMP kinase: 140825651, 140826682, 140841087, 140842638.
CDP <=> CMP. CDP + H2O <=> CMP + Orthophosphate (R00514, EC 3.6.1.5). Catalysed by apyrase: 140809100; apyrase: 140820844.
dCTP <=> dCMP. dCTP + H2O <=> dCMP + Diphosphate (R01668, EC 3.6.1.12). Catalysed by dCTP diphosphatase: 140803897, 140829986, 140835133.
UTP <=> UDP. UTP + H2O <=> UDP + Orthophosphate (R00159, EC 3.6.1.5). Catalysed by apyrase: 140809100; apyrase: 140820844.
dUDP <=> dUMP. ATP + dUMP <=> ADP + dUDP (R02098, EC 2.7.4.9). Catalysed by dTMP kinase: 140823468.
dUMP <=> dCMP. dCMP + H2O <=> dUMP + Ammonia (R01663, EC 3.5.4.12). Catalysed by dCMP deaminase: 140833609.
Cadaverine <=> 5-Aminopentanal. Cadaverine + H2O + Oxygen <=> 5-Aminopentanal + Ammonia + Hydrogen peroxide (R06740, EC 1.4.3.21). Catalysed by primary-amine oxidase: 140811663, 140811664, 140811813, 140814730, 140819026, 140828867, 140828868, 140834619, 140834620, 140841243.
L-Pipecolate <=> Delta1-Piperideine-2-carboxylate. L-Pipecolate + NAD+ <=> Delta1-Piperideine-2-carboxylate + NADH + H+ (R02201, EC 1.5.1.1). Catalysed by 1-piperideine-2-carboxylate/1-pyrroline-2-carboxylate reductase [NAD(P)H]: 140817042.
(S)-2,3,4,5-Tetrahydropyridine-2-carboxylate <=> L-Pipecolate. L-Pipecolate + Oxygen <=> (S)-2,3,4,5-Tetrahydropyridine-2-carboxylate + Hydrogen peroxide (R02204, EC 1.5.3.7). Catalysed by sarcosine oxidase / L-pipecolate oxidase: 140825081.
L-Serine <=> D-Serine (R00589, EC 5.1.1.18). Catalysed by serine racemase: 140825175.
L-Serine <=> 5,10-Methylenetetrahydromethanopterin. L-Serine + 5,6,7,8-Tetrahydromethanopterin <=> 5,10-Methylenetetrahydromethanopterin + Glycine + H2O (R09099, EC 2.1.2.1). Catalysed by glycine hydroxymethyltransferase: 140806094, 140807175, 140811717, 140816663, 140827529, 140829438, 140832795, 140835145, 140841970, 140841982.
Chitin <=> N-Acetyl-D-glucosamine. Chitin + H2O <=> N-Acetyl-D-glucosamine + Chitin (R01206, EC 3.2.1.14). Catalysed by chitinase: 140806036, 140806960, 140807476, 140812461, 140813095, 140814885, 140815239, 140817588, 140817784, 140818210, 140821875, 140825986, 140827676, 140830489, 140831590, 140835950.
Chitin <=> Chitobiose. Chitin + H2O <=> Chitobiose + Chitin (R02334, EC 3.2.1.14). Catalysed by chitinase: 140806036, 140806960, 140807476, 140812461, 140813095, 140814885, 140815239, 140817588, 140817784, 140818210, 140821875, 140825986, 140827676, 140830489, 140831590, 140835950.
Chitobiose <=> N-Acetyl-D-glucosamine. Chitobiose + H2O <=> 2 N-Acetyl-D-glucosamine (R00022, EC 3.2.1.52). Catalysed by hexosaminidase: 140804912, 140810067, 140821231, 140824285.
Uroporphyrinogen I <=> Coproporphyrinogen I. Uroporphyrinogen I <=> Coproporphyrinogen I + 4 CO2 (R04972, EC 4.1.1.37). Catalysed by uroporphyrinogen decarboxylase: 140807098, 140838488.
Protoporphyrin <=> Magnesium protoporphyrin. ATP + Protoporphyrin + Magnesium cation + H2O <=> ADP + Orthophosphate + Magnesium protoporphyrin + 2 H+ (R03877, EC 6.6.1.1). Catalysed by magnesium chelatase subunit H: 140818586; magnesium chelatase subunit D: 140823233; magnesium chelatase subunit I: 140812095, 140813680.
Magnesium protoporphyrin <=> Magnesium protoporphyrin monomethyl ester. S-Adenosyl-L-methionine + Magnesium protoporphyrin <=> S-Adenosyl-L-homocysteine + Magnesium protoporphyrin monomethyl ester (R04237, EC 2.1.1.11). Catalysed by magnesium-protoporphyrin O-methyltransferase: 140809311.
Links NADPH + Magnesium protoporphyrin monomethyl ester and NADP+ + Divinylprotochlorophyllide. Magnesium protoporphyrin monomethyl ester + 3 NADPH + 3 H+ + 3 Oxygen <=> Divinylprotochlorophyllide + 3 NADP+ + 5 H2O (R10068, EC 1.14.13.81). Catalysed by magnesium-protoporphyrin IX monomethyl ester (oxidative) cyclase: 140825363.
Protochlorophyllide <=> Chlorophyllide. Chlorophyllide + NADP+ <=> Protochlorophyllide + NADPH + H+ (R03845, EC 1.3.1.33). Catalysed by protochlorophyllide reductase: 140804330, 140822773, 140833961.
Chlorophyllide <=> Chlorophyll a. Chlorophyll a + H2O <=> Chlorophyllide + Phytol (R05618, EC 3.1.1.14). Catalysed by chlorophyllase: 140830671, 140834152.
Chlorophyllide <=> Chlorophyll a. Chlorophyllide + Phytyl diphosphate <=> Chlorophyll a + Diphosphate (R06284, EC 2.5.1.62). Catalysed by chlorophyll/bacteriochlorophyll a synthase: 140804693, 140842481.
Chlorophyllide <=> 7(1)-Hydroxychlorophyllide a. Chlorophyllide + Oxygen + NADPH + H+ <=> 7(1)-Hydroxychlorophyllide a + H2O + NADP+ (R08203, EC 1.14.13.122). Catalysed by chlorophyllide a oxygenase: 140825685, 140832567.
7(1)-Hydroxychlorophyllide a <=> Chlorophyllide b. 7(1)-Hydroxychlorophyllide a + Oxygen + NADPH + H+ <=> Chlorophyllide b + 2 H2O + NADP+ (R08204, EC 1.14.13.122). Catalysed by chlorophyllide a oxygenase: 140825685, 140832567.
7(1)-Hydroxychlorophyllide a <=> Chlorophyllide b. 7(1)-Hydroxychlorophyllide a + NAD+ <=> Chlorophyllide b + NADH + H+ (R08914, EC 1.1.1.294). Catalysed by chlorophyll(ide) b reductase: 140825419, 140826798, 140832290.
7(1)-Hydroxychlorophyllide a <=> Chlorophyllide b. 7(1)-Hydroxychlorophyllide a + NADP+ <=> Chlorophyllide b + NADPH + H+ (R08915, EC 1.1.1.294). Catalysed by chlorophyll(ide) b reductase: 140825419, 140826798, 140832290.
Divinylprotochlorophyllide <=> Protochlorophyllide. Divinylprotochlorophyllide + NADPH + H+ <=> Protochlorophyllide + NADP+ (R06896, EC 1.3.1.75). Catalysed by divinyl chlorophyllide a 8-vinyl-reductase: 140814505.
Heme <=> Heme O. Heme + H2O + trans,trans-Farnesyl diphosphate <=> Heme O + Diphosphate (R07411, EC 2.5.1.141). Catalysed by heme o synthase: 140826687.
Heme O <=> Heme A. Heme O + H2O + 2 Acceptor <=> Heme A + 2 Reduced acceptor (R07412, EC 1.17.99.9). Catalysed by heme a synthase: 140823298.
Heme <=> Biliverdin. Heme + 6 Reduced ferredoxin + 3 Oxygen + 6 H+ <=> Biliverdin + Fe2+ + CO + 6 Oxidized ferredoxin + 3 H2O (R11579, EC 1.14.15.20). Catalysed by heme oxygenase (biliverdin-producing, ferredoxin): 140825928, 140842731.
L-Proline <=> 1-Pyrroline-2-carboxylate. L-Proline + NAD+ <=> 1-Pyrroline-2-carboxylate + NADH + H+ (R01246, EC 1.5.1.1). Catalysed by 1-piperideine-2-carboxylate/1-pyrroline-2-carboxylate reductase [NAD(P)H]: 140817042.
L-Proline <=> 1-Pyrroline-2-carboxylate. L-Proline + NADP+ <=> 1-Pyrroline-2-carboxylate + NADPH + H+ (R01249, EC 1.5.1.1). Catalysed by 1-piperideine-2-carboxylate/1-pyrroline-2-carboxylate reductase [NAD(P)H]: 140817042.
L-Proline <=> Hydroxyproline. L-Proline + 2-Oxoglutarate + Oxygen <=> Hydroxyproline + Succinate + CO2 (R01252, EC 1.14.11.2). Catalysed by prolyl 4-hydroxylase: 140806290, 140813131, 140816386, 140820027, 140821787, 140826375, 140832114, 140833014, 140833068, 140836362, 140837352, 140837354, 140838248.
Hydroxyproline <=> L-1-Pyrroline-3-hydroxy-5-carboxylate. Hydroxyproline + NAD+ <=> L-1-Pyrroline-3-hydroxy-5-carboxylate + NADH + H+ (R03291, EC 1.5.1.2). Catalysed by pyrroline-5-carboxylate reductase: 140818512, 140818736.
Hydroxyproline <=> L-1-Pyrroline-3-hydroxy-5-carboxylate. Hydroxyproline + NADP+ <=> L-1-Pyrroline-3-hydroxy-5-carboxylate + NADPH + H+ (R03293, EC 1.5.1.2). Catalysed by pyrroline-5-carboxylate reductase: 140818512, 140818736.
alpha-D-Ribose 1-phosphate <=> D-Ribose 5-phosphate (R01057, EC 5.4.2.2). Catalysed by phosphoglucomutase: 140808437, 140837261, 140837282.
UMP <=> UTP. UTP + H2O <=> UMP + Diphosphate (R00662, EC 3.6.1.9). Catalysed by ectonucleotide pyrophosphatase/phosphodiesterase family member 1/3: 140818068, 140825867.
UMP <=> Uridine. UMP + H2O <=> Uridine + Orthophosphate (R00963, EC 3.1.3.5). Catalysed by 5'/3'-nucleotidase: 140829201, 140829202, 140830691, 140834924.
UMP <=> Uracil. UMP + Diphosphate <=> Uracil + 5-Phospho-alpha-D-ribose 1-diphosphate (R00966, EC 2.4.2.9). Catalysed by uracil phosphoribosyltransferase: 140842507.
UMP <=> Uridine. UTP + Uridine <=> UDP + UMP (R00967). Catalysed by uridine kinase: 140803322, 140804472, 140807826, 140816590, 140821974, 140822708, 140832892.
UMP <=> Uridine. GTP + Uridine <=> GDP + UMP (R00968, EC 2.7.1.48). Catalysed by uridine kinase: 140803322, 140804472, 140807826, 140816590, 140821974, 140822708, 140832892.
UMP <=> Uridine. ITP + Uridine <=> IDP + UMP (R00970). Catalysed by uridine kinase: 140803322, 140804472, 140807826, 140816590, 140821974, 140822708, 140832892.
UMP <=> Uridine. dGTP + Uridine <=> dGDP + UMP (R01880). Catalysed by uridine kinase: 140803322, 140804472, 140807826, 140816590, 140821974, 140822708, 140832892.
UMP <=> Uridine. dTTP + Uridine <=> dTDP + UMP (R02097). Catalysed by uridine kinase: 140803322, 140804472, 140807826, 140816590, 140821974, 140822708, 140832892.
UMP <=> Uridine. dCTP + Uridine <=> dCDP + UMP (R02327). Catalysed by uridine kinase: 140803322, 140804472, 140807826, 140816590, 140821974, 140822708, 140832892.
UMP <=> Uridine. dUTP + Uridine <=> dUDP + UMP (R02332). Catalysed by uridine kinase: 140803322, 140804472, 140807826, 140816590, 140821974, 140822708, 140832892.
Riboflavin <=> FMN. FMN + H2O <=> Riboflavin + Orthophosphate (R00548, EC 3.1.3.102, 3.1.3.2). Catalysed by tartrate-resistant acid phosphatase type 5: 140808903, 140837178; FMN hydrolase / 5-amino-6-(5-phospho-D-ribitylamino)uracil phosphatase: 140816358; riboflavin kinase / FMN hydrolase: 140810939, 140822857.
FAD <=> FMN. FAD + H2O <=> AMP + FMN (R00160, EC 3.6.1.18, 3.6.1.9). Catalysed by ectonucleotide pyrophosphatase/phosphodiesterase family member 1/3: 140818068, 140825867; ADP-ribose/FAD diphosphatase: 140833022.
Thiamin diphosphate <=> Thiamin monophosphate. Thiamin diphosphate + H2O <=> Thiamin monophosphate + Orthophosphate (R00615, EC 3.6.1.15, 3.6.1.-). Catalysed by nucleoside-triphosphatase: 140836477; ribosome biogenesis GTPase / thiamine phosphate phosphatase: 140821913.
Thiamin diphosphate <=> Thiamin triphosphate. Thiamin diphosphate + ADP <=> Thiamin triphosphate + AMP (R11319, EC 2.7.4.3). Catalysed by adenylate kinase: 140803356, 140807795, 140814016, 140820017, 140823611, 140823614, 140825066, 140825388, 140825580, 140832468.
1-Phosphatidyl-D-myo-inositol <=> Inositol 1-phosphate. 1-Phosphatidyl-D-myo-inositol + H2O <=> Inositol 1-phosphate + 1,2-Diacyl-sn-glycerol (R03332, EC 3.1.4.3). Catalysed by phospholipase C: 140803159, 140809574, 140809690, 140813200, 140813257, 140822890, 140831043, 140834124.
Inositol 1-phosphate <=> myo-Inositol. Inositol 1-phosphate + H2O <=> myo-Inositol + Orthophosphate (R01185, EC 3.1.3.25). Catalysed by myo-inositol-1(or 4)-monophosphatase: 140829151; inositol-phosphate phosphatase / L-galactose 1-phosphate phosphatase: 140804709, 140812570, 140822187; inositol-phosphate phosphatase / L-galactose 1-phosphate phosphatase / histidinol-phosphatase: 140811973.
myo-Inositol + CDP-diacylglycerol <=> 1-Phosphatidyl-D-myo-inositol. CDP-diacylglycerol + myo-Inositol <=> CMP + 1-Phosphatidyl-D-myo-inositol (R01802, EC 2.7.8.11). Catalysed by CDP-diacylglycerol--inositol 3-phosphatidyltransferase: 140823753, 140841812.
1-Phosphatidyl-D-myo-inositol <=> 1-Phosphatidyl-1D-myo-inositol 3-phosphate. ATP + 1-Phosphatidyl-D-myo-inositol <=> ADP + 1-Phosphatidyl-1D-myo-inositol 3-phosphate (R03362, EC 2.7.1.137). Catalysed by phosphatidylinositol 3-kinase: 140838395.
1-Phosphatidyl-D-myo-inositol <=> 1-Phosphatidyl-1D-myo-inositol 3-phosphate. 1-Phosphatidyl-1D-myo-inositol 3-phosphate + H2O <=> 1-Phosphatidyl-D-myo-inositol + Orthophosphate (R03363, EC 3.1.3.67). Catalysed by phosphatidylinositol-3,4,5-trisphosphate 3-phosphatase and dual-specificity protein phosphatase PTEN: 140808900, 140828211, 140834950, 140836351.
1-Phosphatidyl-D-myo-inositol <=> 1-Phosphatidyl-1D-myo-inositol 4-phosphate. 1-Phosphatidyl-1D-myo-inositol 4-phosphate + H2O <=> 1-Phosphatidyl-D-myo-inositol + Orthophosphate (R11680, EC 3.1.3.-). Catalysed by phosphatidylinositol 4-phosphatase: 140805941, 140813321, 140826227.
(GlcN)1 (Ino(acyl)-P)1 (Man)4 (EtN)1 (P)1 <=> (GlcN)1 (Ino(acyl)-P)1 (Man)4 (EtN)2 (P)2. Phosphatidylethanolamine + G00140 <=> 1,2-Diacyl-sn-glycerol + G00141 (R05923, EC 2.7.-.-). Catalysed by GPI ethanolamine phosphate transferase 2/3 subunit F: 140803419; GPI ethanolamine phosphate transferase 3 subunit O: 140827674.
(GlcN)1 (Ino(acyl)-P)1 (Man)4 (EtN)2 (P)2 <=> (GlcN)1 (Ino(acyl)-P)1 (Man)4 (EtN)3 (P)3. Phosphatidylethanolamine + G00141 <=> 1,2-Diacyl-sn-glycerol + G00151 (R05924, EC 2.7.-.-). Catalysed by GPI ethanolamine phosphate transferase 2/3 subunit F: 140803419.
Menaquinone <=> Menaquinol. Menaquinone + H+ + NADH <=> Menaquinol + NAD+ (R02964, EC 1.6.5.2). Catalysed by NAD(P)H dehydrogenase (quinone): 140804982, 140810069, 140812745, 140815283, 140821800, 140821991, 140822125, 140826408.
2-Polyprenyl-6-methoxyphenol <=> 2-Polyprenyl-6-methoxy-1,4-benzoquinone. 2-Polyprenyl-6-methoxyphenol + Oxygen <=> 2-Polyprenyl-6-methoxy-1,4-benzoquinone + H2O (R08773, EC 1.14.13.-). Catalysed by 4-hydroxy-3-polyprenylbenzoate 5-hydroxylase / 2-methoxy-6-polyprenylphenol 4-hydroxylase: 140827813.
2-Polyprenyl-6-methoxy-1,4-benzoquinone <=> 2-Polyprenyl-3-methyl-6-methoxy-1,4-benzoquinone. 2-Polyprenyl-6-methoxy-1,4-benzoquinone + S-Adenosyl-L-methionine <=> 2-Polyprenyl-3-methyl-6-methoxy-1,4-benzoquinone + S-Adenosyl-L-homocysteine (R08774). Catalysed by 2-methoxy-6-polyprenyl-1,4-benzoquinol methylase: 140842679.
L-Homocysteine <=> L-Methionine. S-Methyl-L-methionine + L-Homocysteine <=> 2 L-Methionine (R11063, EC 2.1.1.10). Catalysed by homocysteine S-methyltransferase: 140808230, 140830680, 140831780.
UDP-N-acetylmuramoyl-L-alanyl-D-glutamyl-6-carboxy-L-lysyl-D-alanyl-D-alanine <=> Undecaprenyl-diphospho-N-acetylmuramoyl-L-alanyl-D-glutamyl-meso-2,6-diaminopimeloyl-D-alanyl-D-alanine. UDP-N-acetylmuramoyl-L-alanyl-D-glutamyl-6-carboxy-L-lysyl-D-alanyl-D-alanine + di-trans,poly-cis-Undecaprenyl phosphate <=> UMP + Undecaprenyl-diphospho-N-acetylmuramoyl-L-alanyl-D-glutamyl-meso-2,6-diaminopimeloyl-D-alanyl-D-alanine (R05630, EC 2.7.8.13). Catalysed by phospho-N-acetylmuramoyl-pentapeptide-transferase: 140829125.
UDP-glucose <=> D-Glucose 1-phosphate. UDP-glucose + H2O <=> UMP + D-Glucose 1-phosphate (R00287, EC 3.6.1.9). Catalysed by ectonucleotide pyrophosphatase/phosphodiesterase family member 1/3: 140818068, 140825867.
Sucrose <=> D-Glucose + D-Fructose. Sucrose + H2O <=> D-Fructose + D-Glucose (R00801, EC 3.2.1.20, 3.2.1.26). Catalysed by alpha-glucosidase: 140838647; beta-fructofuranosidase: 140806927, 140807116, 140834627, 140839759; beta-fructofuranosidase: 140810151, 140821769, 140826554, 140826851, 140834433.
alpha,alpha-Trehalose <=> D-Glucose. alpha,alpha-Trehalose + H2O <=> 2 D-Glucose (R00010, EC 3.2.1.28). Catalysed by alpha,alpha-trehalase: 140825257, 140828912.
UDP-glucose <=> Sucrose. UDP-glucose + D-Fructose <=> UDP + Sucrose (R00806, EC 2.4.1.13). Catalysed by sucrose synthase: 140804592, 140810648, 140816679, 140822038, 140832376, 140840110, 140842294.
UDP-glucose <=> alpha,alpha'-Trehalose 6-phosphate. UDP-glucose + alpha-D-Glucose 6-phosphate <=> UDP + alpha,alpha'-Trehalose 6-phosphate (R02737, EC 2.4.1.15). Catalysed by trehalose 6-phosphate synthase/phosphatase: 140805897, 140806046, 140807454, 140808274, 140808929, 140811482, 140813699, 140817530, 140817579, 140822719, 140822730, 140837466, 140838722, 140838727, 140838739, 140839436, 140842135.
alpha,alpha'-Trehalose 6-phosphate <=> alpha,alpha-Trehalose. alpha,alpha'-Trehalose 6-phosphate + H2O <=> alpha,alpha-Trehalose + Orthophosphate (R02778, EC 3.1.3.12). Catalysed by trehalose 6-phosphate phosphatase: 140807989, 140825219, 140825604, 140832126, 140836975, 140841092; trehalose 6-phosphate synthase/phosphatase: 140805897, 140806046, 140807454, 140808274, 140808929, 140811482, 140813699, 140817530, 140817579, 140822719, 140822730, 140837466, 140838722, 140838727, 140838739, 140839436, 140842135.
Cellobiose <=> D-Glucose. Cellobiose + H2O <=> 2 D-Glucose (R00306, EC 3.2.1.21). Catalysed by beta-glucosidase: 140803636, 140817205, 140824542, 140826695, 140829137, 140839192, 140840116, 140840118, 140841344, 140842913; beta-glucosidase: 140808767, 140818220, 140821092, 140821226, 140825507, 140825779, 140832378, 140833433, 140833976, 140834101, 140838049, 140839345, 140840040, 140842366; beta-glucosidase: 140803336, 140812593, 140812595, 140822154.
Cellulose <=> Cellodextrin. Cellulose + H2O <=> Cellulose + Cellodextrin (R11307, EC 3.2.1.4). Catalysed by endoglucanase: 140807718, 140816254, 140816993, 140819849, 140819850, 140823219, 140823916, 140824852, 140828091, 140828106, 140829860, 140832064, 140833521, 140834533, 140835499, 140840113, 140842014, 140842298.
Cellodextrin <=> Cellobiose. Cellodextrin + (n-2) H2O <=> (n-2) D-Glucose + Cellobiose (R02887, EC 3.2.1.21). Catalysed by beta-glucosidase: 140803636, 140817205, 140824542, 140826695, 140829137, 140839192, 140840116, 140840118, 140841344, 140842913; beta-glucosidase: 140808767, 140818220, 140821092, 140821226, 140825507, 140825779, 140832378, 140833433, 140833976, 140834101, 140838049, 140839345, 140840040, 140842366; beta-glucosidase: 140803336, 140812593, 140812595, 140822154.
Cellodextrin <=> Cellobiose (R11308, EC 3.2.1.4). Catalysed by endoglucanase: 140807718, 140816254, 140816993, 140819849, 140819850, 140823219, 140823916, 140824852, 140828091, 140828106, 140829860, 140832064, 140833521, 140834533, 140835499, 140840113, 140842014, 140842298.
1,3-beta-D-Glucan <=> D-Glucose. 1,3-beta-D-Glucan + H2O <=> D-Glucose + 1,3-beta-D-Glucan (R00308, EC 3.2.1.39). Catalysed by glucan endo-1,3-beta-glucosidase 1/2/3: 140808974, 140811726, 140813530, 140826340, 140841971; glucan endo-1,3-beta-glucosidase 5/6: 140831120, 140834473, 140837002.
beta-D-Glucoside <=> D-Glucose. beta-D-Glucoside + H2O <=> D-Glucose + ROH (R03527, EC 3.2.1.21). Catalysed by beta-glucosidase: 140803636, 140817205, 140824542, 140826695, 140829137, 140839192, 140840116, 140840118, 140841344, 140842913; beta-glucosidase: 140808767, 140818220, 140821092, 140821226, 140825507, 140825779, 140832378, 140833433, 140833976, 140834101, 140838049, 140839345, 140840040, 140842366; beta-glucosidase: 140803336, 140812593, 140812595, 140822154.
UDP-glucuronate <=> UDP-apiose. UDP-glucuronate <=> UDP-apiose + CO2 (R01386). Catalysed by UDP-apiose/xylose synthase: 140809949, 140823169, 140830912, 140834567.
D-Glucuronolactone <=> D-Glucarate. D-Glucuronolactone + NAD+ + 2 H2O <=> D-Glucarate + NADH + H+ (R02957, EC 1.2.1.3). Catalysed by aldehyde dehydrogenase (NAD+): 140806816, 140819682, 140822828, 140832861, 140832908, 140837425, 140840283; aldehyde dehydrogenase family 7 member A1: 140841197.
(GlcNAc)3 (LFuc)1 (Man)3 (Asn)1 <=> (GlcNAc)3 (LFuc)2 (Man)3. GDP-L-fucose + G10770 <=> GDP + G05477 (R11318, EC 2.4.1.214). Catalysed by glycoprotein 3-alpha-L-fucosyltransferase: 140841879.
(GlcNAc)4 (Man)3 (Asn)1 <=> (GlcNAc)4 (Man)3 (Xyl)1 (Asn)1. UDP-D-xylose + G00015 <=> UDP + G00179 (R06016, EC 2.4.2.38). Catalysed by glycoprotein 2-beta-D-xylosyltransferase: 140836911.
(GlcNAc)4 (Man)3 (Xyl)1 (Asn)1 <=> (GlcNAc)4 (LFuc)1 (Man)3 (Xyl)1 (Asn)1. GDP-L-fucose + G00179 <=> GDP + G13056 (R09318, EC 2.4.1.214). Catalysed by glycoprotein 3-alpha-L-fucosyltransferase: 140841879.
Indole-3-acetaldehyde <=> Indole-3-acetate. Indole-3-acetaldehyde + NAD+ + H2O <=> Indole-3-acetate + NADH + H+ (R02678, EC 1.2.1.3). Catalysed by aldehyde dehydrogenase (NAD+): 140806816, 140819682, 140822828, 140832861, 140832908, 140837425, 140840283; aldehyde dehydrogenase family 7 member A1: 140841197.
Indolepyruvate <=> Indole-3-acetate. Indolepyruvate + NADPH + H+ + Oxygen <=> Indole-3-acetate + NADP+ + H2O + CO2 (R10181, EC 1.14.13.168). Catalysed by indole-3-pyruvate monooxygenase: 140807375, 140812355, 140812471, 140812473, 140814507, 140817256, 140817258, 140822288, 140824720, 140825043, 140828543, 140831064, 140831536, 140834416, 140838064, 140838090, 140840422.
(Indol-3-yl)acetamide <=> Indole-3-acetate. (Indol-3-yl)acetamide + H2O <=> Indole-3-acetate + Ammonia (R03096, EC 3.5.1.4). Catalysed by amidase: 140807149, 140812340.
Indolylmethylthiohydroximate <=> Indolylmethyl-desulfoglucosinolate. Indolylmethylthiohydroximate + UDP-glucose <=> Indolylmethyl-desulfoglucosinolate + UDP (R08164, EC 2.4.1.195). Catalysed by N-hydroxythioamide S-beta-glucosyltransferase: 140808258.
L-Tryptophan <=> Indolepyruvate. L-Tryptophan + Pyruvate <=> Indolepyruvate + L-Alanine (R10180, EC 2.6.1.99). Catalysed by L-tryptophan---pyruvate aminotransferase: 140808351, 140816512, 140829363, 140835061, 140841242.
3,4-Dihydroxy-L-phenylalanine <=> L-Tyrosine. Oxygen + 2 L-Tyrosine <=> 2 3,4-Dihydroxy-L-phenylalanine (R00031, EC 1.10.3.1). Catalysed by polyphenol oxidase: 140811427, 140811578, 140811612, 140814244, 140821251, 140822343, 140830864, 140836587, 140836779, 140838525, 140838786.
3,4-Dihydroxy-L-phenylalanine <=> Dopaquinone. Oxygen + 2 3,4-Dihydroxy-L-phenylalanine <=> 2 Dopaquinone + 2 H2O (R00045, EC 1.10.3.1). Catalysed by polyphenol oxidase: 140811427, 140811578, 140811612, 140814244, 140821251, 140822343, 140830864, 140836587, 140836779, 140838525, 140838786.
3-Hydroxyanthranilate <=> Cinnavalininate. 2 3-Hydroxyanthranilate + 4 Oxygen <=> Cinnavalininate + 2 Superoxide + 2 Hydrogen peroxide + 2 H+ (R02670, EC 1.11.1.6). Catalysed by catalase: 140827567, 140832841.
Nicotinate D-ribonucleotide <=> Nicotinate. Nicotinate D-ribonucleotide + Diphosphate + ADP + Orthophosphate <=> Nicotinate + 5-Phospho-alpha-D-ribose 1-diphosphate + ATP + H2O + H+ (R01724, EC 6.3.4.21). Catalysed by nicotinate phosphoribosyltransferase: 140822149, 140826445, 140836345, 140838233.
Nicotinate <=> Nicotinamide. Nicotinamide + H2O <=> Nicotinate + Ammonia (R01268, EC 3.5.1.19). Catalysed by nicotinamidase: 140818639; nicotinamidase: 140812460.
Nicotinate D-ribonucleotide <=> Deamino-NAD+. Deamino-NAD+ + H2O <=> AMP + Nicotinate D-ribonucleotide (R03004, EC 3.6.1.22, 3.6.1.9). Catalysed by ectonucleotide pyrophosphatase/phosphodiesterase family member 1/3: 140818068, 140825867; NAD+ diphosphatase: 140832281.
Nicotinate D-ribonucleotide <=> Nicotinate D-ribonucleoside. Nicotinate D-ribonucleotide + H2O <=> Nicotinate D-ribonucleoside + Orthophosphate (R03346, EC 3.1.3.5, 3.1.3.-). Catalysed by 5'/3'-nucleotidase: 140829201, 140829202, 140830691, 140834924; pyrimidine and pyridine-specific 5'-nucleotidase: 140817199, 140821340.
Nicotinate D-ribonucleoside <=> Nicotinate. Nicotinate D-ribonucleoside + H2O <=> Nicotinate + D-Ribose (R10046, EC 3.2.2.3). Catalysed by uridine nucleosidase: 140826084, 140827657.
NAD+ <=> NADP+. ATP + NAD+ <=> ADP + NADP+ (R00104, EC 2.7.1.23). Catalysed by NAD+ kinase: 140808741, 140823239, 140830879, 140840181, 140840400, 140841358.
NAD+ <=> Nicotinamide. NAD+ + Histone N6-acetyl-L-lysine + H2O <=> Nicotinamide + Histone-L-lysine + O-Acetyl-ADP-ribose + H+ (R10633, EC 2.3.1.286). Catalysed by NAD-dependent protein deacetylase/lipoamidase sirtuin 4: 140826400; NAD-dependent protein deacetylase sirtuin 6: 140836896.
NAD+ <=> Nicotinamide. NAD+ + Protein N6-acetyl-L-lysine + H2O <=> Nicotinamide + Protein lysine + O-Acetyl-ADP-ribose + H+ (R10634, EC 2.3.1.286). Catalysed by NAD-dependent protein deacetylase/lipoamidase sirtuin 4: 140826400; NAD-dependent protein deacetylase sirtuin 6: 140836896.
dGDP <=> dGTP. dGTP + Pyruvate <=> dGDP + Phosphoenolpyruvate (R01858, EC 2.7.1.40). Catalysed by pyruvate kinase: 140804614, 140804823, 140807420, 140808859, 140811581, 140811753, 140813778, 140816270, 140816791, 140817510, 140826135, 140826248, 140831152, 140834513, 140841001.
dGDP <=> dGMP. ATP + dGMP <=> ADP + dGDP (R02090, EC 2.7.4.8). Catalysed by guanylate kinase: 140830713, 140833894, 140833900, 140839530, 140842824.
dCDP <=> dCMP. ATP + dCMP <=> ADP + dCDP (R01665, EC 2.7.4.14). Catalysed by UMP-CMP kinase: 140825651, 140826682, 140841087, 140842638.
dCDP <=> dCMP. dCDP + H2O <=> dCMP + Orthophosphate (R01667, EC 3.6.1.12). Catalysed by dCTP diphosphatase: 140803897, 140829986, 140835133.
